Cholesterol metabolism in Campylobacter jejuni subsp jejuni 260 94
Subsystem of AGORA2 Campylobacter jejuni subsp jejuni 260 94, a genome-scale metabolic model of Campylobacter jejuni subsp jejuni 260 94, version 2.01. It holds 3 reactions and 2 genes.

1. Dimethylallyltranstransferase, EC 2.5.1.1
   Dimethylallyl diphosphate + Isopentenyl diphosphate → Geranyl diphosphate + Diphosphate  (cytosol)
   Genes: unknown gene and CJJ26094_RS00815 and unknown genes
   Rhea 22411; KEGG R01658; MetaNetX MNXR97512

2. Geranyltranstransferase, EC 2.5.1.10
   Geranyl diphosphate + Isopentenyl diphosphate → Farnesyl diphosphate + Diphosphate  (cytosol)
   Genes: (unknown gene and CJJ26094_RS00815 and unknown genes or CJJ26094_RS00815
   Rhea 19364; KEGG R02003; MetaNetX MNXR99634

3. Farnesyltranstransferase (Trans, Trans, Cis-Geranylgeranyl Diphosphate-Generating), EC 2.5.1.-
   Farnesyl diphosphate + Isopentenyl diphosphate → Diphosphate + trans,trans,cis-Geranylgeranyl diphosphate  (cytosol)
   Genes: CJJ26094_RS01480
   MetaNetX MNXR99666

Genes: CJJ26094_RS00815, CJJ26094_RS01480